type IV lipoteichoic acid biosynthesis (S. pneumoniae) in Flavonifractor plautii
Subsystem of YL31 (AGStecher/OMM12-Resource), a genome-scale metabolic model of Flavonifractor plautii. It holds 3 reactions and 1 gene.

reaction | equation | compartment | EC | gene rule | PMID
rxn00751_c0: ATP:choline phosphotransferase | ATP + Choline -> H+ + ADP + Phosphocholine | cytosol | 2.7.1.32 | QQR04471_1 | -
rxn01380_c0: CTP:choline-phosphate cytidylyltransferase | CTP + Phosphocholine <-> PPi + CDPcholine | cytosol | 2.7.7.15 | - | -
rxn01885_c0: CTP:choline-phosphate cytidylyltransferase | CTP + 2-Trimethylaminoethylphosphonate <-> PPi + CMP-2-trimethylaminoethylphosphonate | cytosol | 2.7.7.15 | - | -